Terpenoid backbone biosynthesis in Gardnerella vaginalis
Subsystem of 2702.474 (emmamglass/bacterialvaginosis_interactions), a genome-scale metabolic model of Gardnerella vaginalis. It holds 9 reactions and 6 genes.
The model file names no subsystems; reactions are grouped by the subsystem or pathway that their identifiers have in BiGG, VMH, KEGG or MetaCyc, so a group may be only a fragment of its pathway.
Gene identifiers with a prefix, such as gva:HMPREF0424_0313, appear to be sequence matches in KEGG and can belong to other species.

reaction | equation | compartment | EC | gene rule | PMID
rxn00829_c: Atp:(R)-5-Diphosphomevalonate Carboxy-Lyase (Adding Atp; Isopentenyl-Diphosphate-Forming) | 5-diphosphomevalonate + ATP => Isopentenyldiphosphate + ADP + Phosphate + CO2 | cytosol | 4.1.1.33 | gva:HMPREF0424_0313 | -
rxn38104_c: (2E,6E)-farnesyl diphosphate synthase | Geranyldiphosphate + Isopentenyldiphosphate => Farnesyldiphosphate + PPi + H+ | cytosol | 2.5.1.10 | gva:HMPREF0424_0690 | -
rxn38099_c: Trans,Trans-Farnesyl-Diphosphate:Isopentenyl-Diphosphate Farnesyltranstransferase | Isopentenyldiphosphate + Farnesyldiphosphate => Geranylgeranyl diphosphate + PPi + H+ | cytosol | 2.5.1.29 | gva:HMPREF0424_0690 | -
rxn38135_c: (2E,6E)-farnesyl diphosphate synthetase | Isopentenyldiphosphate + DMAPP => PPi + H+ + Geranyldiphosphate | cytosol | 2.5.1.1 | gva:HMPREF0424_0690 | -
rxn32376_c: Di-Trans,Poly-Cis-Decaprenyl-Diphosphate:Isopentenyl-Diphosphate | trans,trans,cis-Geranylgeranyl diphosphate + 7 Isopentenyldiphosphate => 7 PPi + 7 H+ + Bactoprenyl diphosphate | cytosol | 2.5.1.31 | gvg:HMPREF0421_20508 | -
rxn19936_c: Isopentenylpyrophosphate Isomerase | Isopentenyldiphosphate <=> DMAPP | cytosol | 5.3.3.2 | gva:HMPREF0424_0314 | -
rxn26481_c: (E)-4-hydroxy-3-methylbut-2-en-1-yl diphosphate reductase | 1-Hydroxy-2-methyl-2-butenyl 4-diphosphate + NADH + H+ => DMAPP + H2O + NAD | cytosol | 1.17.1.2 | tfr:BR63_04245 | -
rxn19956_c: (E)-4-hydroxy-3-methylbut-2-en-1-yl diphosphate reductase | NADPH + H+ + 1-Hydroxy-2-methyl-2-butenyl 4-diphosphate => H2O + NADP + Isopentenyldiphosphate | cytosol | 1.17.1.2 | tfr:BR63_04245 | -
rxn37685_c: Hydroxymethylglutaryl-Coa Reductase | Mevalonic acid + 2 NAD + CoA <=> 2 NADH + 2 H+ + HMG-CoA | cytosol | 1.1.1.88 | gva:HMPREF0424_0360 | -